Cardiolipin Biosynthesis CL(18:1(9Z)/20:3(11Z,14Z,17Z)/20:5(5Z,8Z,11Z,14Z,17Z)/20:5(5Z,8Z,11Z,14Z,17Z)) (SMP0292928)

Organism: Mus musculus
Category: Metabolite Pathway / Metabolic

Summary
Cardiolipin (CL) is an important component of the inner mitochondrial membrane where it constitutes about 20% of the total lipid composition. It is essential for the optimal function of numerous enzymes that are involved in mitochondrial energy metabolism (Wikipedia). Cardiolipin biosynthesis occurs mainly in the mitochondria, but there also exists an alternative synthesis route for CDP-diacylglycerol that takes place in the endoplasmic reticulum. This second route may supplement this pathway. All membrane-localized enzymes are coloured dark green in the image. First, dihydroxyacetone phosphate (or glycerone phosphate) from glycolysis is used by the cytosolic enzyme glycerol-3-phosphate dehydrogenase [NAD(+)] to synthesize sn-glycerol 3-phosphate. Second, the mitochondrial outer membrane enzyme glycerol-3-phosphate acyltransferase esterifies an acyl-group to the sn-1 position of sn-glycerol 3-phosphate to form 1-acyl-sn-glycerol 3-phosphate (lysophosphatidic acid or LPA). Third, the enzyme 1-acyl-sn-glycerol-3-phosphate acyltransferase converts LPA into phosphatidic acid (PA or 1,2-diacyl-sn-glycerol 3-phosphate) by esterifying an acyl-group to the sn-2 position of the glycerol backbone. PA is then transferred to the inner mitochondrial membrane to continue cardiolipin synthesis. Fourth, magnesium-dependent phosphatidate cytidylyltransferase catalyzes the conversion of PA into CDP-diacylglycerol. Fifth, CDP-diacylglycerol--glycerol-3-phosphate 3-phosphatidyltransferase synthesizes phosphatidylglycerophosphate (PGP). Sixth, phosphatidylglycerophosphatase and protein-tyrosine phosphatase dephosphorylates PGP to form phosphatidylglycerol (PG). Last, cardiolipin synthase catalyzes the synthesis of cardiolipin by transferring a phosphatidyl group from a second CDP-diacylglycerol to PG. It requires a divalent metal cation cofactor.

Reactions among these elements
1. Dihydroxyacetone phosphate + NADH => Glycerol 3-phosphate + NAD; enzyme: Glycerol-3-phosphate dehydrogenase [NAD(+)], cytoplasmic (Gpd1)
2. Oleoyl-CoA + Glycerol 3-phosphate => Coenzyme A + LysoPA(18:1(9Z)/0:0); enzyme: Glycerol-3-phosphate acyltransferase (Gpam), glycerol-3-phosphate acyltransferase

Proteins
Glycerol-3-phosphate dehydrogenase [NAD(+)], cytoplasmic (Gpd1, P13707); Glycerol-3-phosphate dehydrogenase [NAD(+)], cytoplasmic (Gpd1, Q5DTS5); 1-Acyl-sn-glycerol-3-phosphate acyltransferase epsilon (Agpat5, Q9D1E8); 1-acyl-sn-glycerol-3-phosphate acyltransferase epsilon (Agpat5, Q8CGN6); Phosphatidate cytidylyltransferase 2 (Cds2, Q99L43); Phosphatidate cytidylyltransferase 2 (Cds2, Q6NSU1); CDP-diacylglycerol--glycerol-3-phosphate 3-phosphatidyltransferase, mitochondrial (Pgs1, Q8BHF7); CDP-diacylglycerol--glycerol-3-phosphate 3-phosphatidyltransferase, mitochondrial (Pgs1, Q8R4R7); Phosphatidylglycerophosphatase and protein-tyrosine phosphatase 1 (Ptpmt1, Q66GT5); Phosphatidylglycerophosphatase and protein-tyrosine phosphatase 1 (Ptpmt1, Q9D622); Glycerol-3-phosphate acyltransferase; Cardiolipin synthase

Genes in the diagram
Gpam, Crls1

Metabolites
CDP-DG(20:5(5Z,8Z,11Z,14Z,17Z)/20:5(5Z,8Z,11Z,14Z,17Z)); Coenzyme A; Cytidine monophosphate; Cytidine triphosphate; Dihydroxyacetone phosphate; Eicosatrienoyl-CoA; Glycerol 3-phosphate; Hydrogen Ion; LysoPA(18:1(9Z)/0:0); NAD; NADH; Oleoyl-CoA; PG(16:0/16:0); Phosphate; Pyrophosphate; Water

References
PMID 3027100, PMID 3755721, PMID 3015943, PMID 1721057, PMID 16682971, PMID 16141072